One subsystem of BL (cumbof/muODE), a genome-scale metabolic model of an organism or community that the file does not name: 27 reactions and 6 genes.

1. (S)-Malate:oxygen oxidoreductase, EC 1.1.5.4
   O2 + L-Malate => H2O2 + Oxaloacetate  (cytosol)

2. acetyl-CoA:oxaloacetate C-acetyltransferase (thioester-hydrolysing), EC 2.3.3.3, 2.3.3.16, 2.3.3.1
   H2O + Acetyl-CoA + Oxaloacetate => H+ + CoA + Citrate  (cytosol)
   Genes: CP001095_1_593

3. citrate hydroxymutase, EC 4.2.1.3
   Citrate <=> Isocitrate  (cytosol)
   Genes: CP001095_1_932

4. Isocitrate:NADP+ oxidoreductase (decarboxylating), EC 1.1.1.42
   NADP + Isocitrate => CO2 + NADPH + 2-Oxoglutarate  (cytosol)
   Genes: CP001095_1_1051

5. Isocitrate:NADP+ oxidoreductase (decarboxylating), EC 1.1.1.42
   NADP + Isocitrate <=> H+ + NADPH + Oxalosuccinate  (cytosol)
   Genes: CP001095_1_1051

6. oxalosuccinate carboxy-lyase (2-oxoglutarate-forming), EC 1.1.1.42
   H+ + Oxalosuccinate => CO2 + 2-Oxoglutarate  (cytosol)
   Genes: CP001095_1_1051

7. Isocitrate:NADP+ oxidoreductase, EC 1.1.1.42
   NADP + D-threo-Isocitric acid <=> H+ + NADPH + Oxalosuccinate  (cytosol)
   Genes: CP001095_1_1051

8. Isocitrate:NADP+ oxidoreductase, EC 1.1.1.42
   NADP + D-erythro-Isocitric acid <=> H+ + NADPH + Oxalosuccinate  (cytosol)
   Genes: CP001095_1_1051

9. isocitrate hydro-lyase (cis-aconitate-forming), EC 4.2.1.3
   Isocitrate <=> H2O + cis-Aconitate  (cytosol)
   Genes: CP001095_1_932

10. citrate hydro-lyase (cis-aconitate-forming), EC 4.2.1.3
   Citrate <=> H2O + cis-Aconitate  (cytosol)
   Genes: CP001095_1_932

11. isocitrate hydro-lyase (cis-aconitate-forming), EC 4.2.1.3
   D-threo-Isocitric acid <=> H2O + cis-Aconitate  (cytosol)
   Genes: CP001095_1_932

12. isocitrate hydro-lyase (cis-aconitate-forming), EC 4.2.1.3
   D-erythro-Isocitric acid <=> H2O + cis-Aconitate  (cytosol)
   Genes: CP001095_1_932

13. citrate hydroxymutase, EC 4.2.1.3
   Citrate <=> D-threo-Isocitric acid  (cytosol)
   Genes: CP001095_1_932

14. Isocitrate:NADP+ oxidoreductase (decarboxylating), EC 1.1.1.42
   NADP + D-threo-Isocitric acid => CO2 + NADPH + 2-Oxoglutarate  (cytosol)
   Genes: CP001095_1_1051

15. citrate hydroxymutase, EC 4.2.1.3
   Citrate <=> D-erythro-Isocitric acid  (cytosol)
   Genes: CP001095_1_932

16. Isocitrate:NADP+ oxidoreductase (decarboxylating), EC 1.1.1.42
   NADP + D-erythro-Isocitric acid => CO2 + NADPH + 2-Oxoglutarate  (cytosol)
   Genes: CP001095_1_1051

17. (S)-malate hydro-lyase (fumarate-forming), EC 4.2.1.2
   L-Malate <=> H2O + Fumarate  (cytosol)
   Genes: CP001095_1_323

18. fumarate reductase, EC 1.3.5.1
   Fumarate + Menaquinol 8 => Succinate + Menaquinone 8  (cytosol)
   Genes: CP001095_1_1756 or CP001095_1_911

19. fumarate reductase complex (i.e. FRD, involved in anaerobic respiration, repressed in aerobic respiration), EC 1.3.5.1
   Succinate + Ubiquinone-8 => Fumarate + Ubiquinol-8  (cytosol)
   Genes: CP001095_1_1756 or CP001095_1_911

20. fumarate reductase, EC 1.3.5.1
   Fumarate + 2-Demethylmenaquinol 8 => Succinate + 2-Demethylmenaquinone 8  (cytosol)
   Genes: CP001095_1_1756 or CP001095_1_911

21. Succinic dehydrogenase, EC 1.3.5.1
   Succinate + Ubiquinone-6 => Fumarate + Ubiquinol-6  (cytosol)
   Genes: CP001095_1_1756 or CP001095_1_911

22. fumarate reductase, EC 1.3.5.1
   Fumarate + Menaquinol6 => Succinate + Menaquinone6  (cytosol)
   Genes: CP001095_1_1756 or CP001095_1_911

23. succinate dehydrogenase (menaquinol 7:0 proton), EC 1.3.5.1
   Fumarate [cytosol] + mql7 [extracellular space] <=> Succinate [cytosol] + Menaquinone 7 [extracellular space]
   Genes: CP001095_1_1756 or CP001095_1_911

24. MDH4, EC 1.1.5.4
   L-Malate + Menaquinone6 => Oxaloacetate + Menaquinol6  (cytosol)

25. succinate dehydrogenase (methylmenaquinol 7: 0proton), EC 1.3.5.1
   Fumarate [cytosol] + methymenaquinol 7 [extracellular space] => Succinate [cytosol] + methylmenaquinone 7 [extracellular space]
   Genes: CP001095_1_1756 or CP001095_1_911

26. Malate dehydrogenase (menaquinone 8 as acceptor), EC 1.1.5.4
   L-Malate + Menaquinone 8 => Oxaloacetate + Menaquinol 8  (cytosol)

27. FAD-dependent malate dehydrogenase, EC 1.1.5.4
   L-Malate + Ubiquinone-8 => Oxaloacetate + Ubiquinol-8  (cytosol)

Subsystem: TCA cycle VI (Helicobacter)